Chloroalkane and chloroalkene degradation in Clavibacter michiganensis subsp. michiganensis (strain NCPPB 382)
Subsystem of Path2Models BMID000000140350, a genome-scale metabolic model of Clavibacter michiganensis subsp. michiganensis (strain NCPPB 382). It holds 4 reactions and 3 genes.
The model assigns no subsystems; reactions are grouped by the KEGG pathway of their KEGG reaction, so a group may be only a fragment of its pathway. Arrows are two-way because the pipeline did not curate directions.

1. trans-3-Chloro-2-propene-1-ol:NAD+ oxidoreductase, EC 1.1.1.1
   H(+) + NADH(2-) + trans-3-Chloroallyl aldehyde ⇌ 3-chloroprop-2-en-1-ol + NAD(+)  (intracellular)
   Genes: CMM_1256 or CMM_2126
   KEGG R05233

2. cis-3-chloro-2-propene-1-ol:NAD+ oxidoreductase, EC 1.1.1.1
   H(+) + NADH(2-) + cis-3-Chloroallyl aldehyde ⇌ cis-3-chloroprop-2-en-1-ol + NAD(+)  (intracellular)
   Genes: CMM_1256 or CMM_2126
   KEGG R05234

3. toluene dioxygenase, EC 1.14.12.11
   4 H(+) + 3 Cl(-) + glyoxylate + NAD(+) ⇌ H(+) + NADH(2-) + trichloroethene + H2O + dioxygen  (intracellular)
   Genes: CMM_1729
   KEGG R09151

4. toluene dioxygenase, EC 1.14.12.11
   5 H(+) + 2 formate + 3 Cl(-) + NAD(+) ⇌ H(+) + NADH(2-) + trichloroethene + 2 H2O + dioxygen  (intracellular)
   Genes: CMM_1729
   KEGG R09152